One subsystem of EMBL GEMs Bittarella massiliensis GD6, a genome-scale metabolic model of Bittarella massiliensis GD6: 7 reactions and 7 genes.
The model file names no subsystems; reactions are grouped by the subsystem or pathway that their identifiers have in BiGG, VMH, KEGG or MetaCyc, so a group may be only a fragment of its pathway.

1. Glucose 6 phosphate isomerase, EC 5.3.1.9
   D-Glucose 6-phosphate <=> Beta D glucose 6 phosphate  (cytosol)
   Genes: WP_059005229.1

2. Ribose-5-phosphate isomerase, EC 5.3.1.6
   Alpha-D-Ribose 5-phosphate <=> D-Ribulose 5-phosphate  (cytosol)
   Genes: WP_059005327.1

3. Ribulose 5-phosphate 3-epimerase, EC 5.1.3.1
   D-Ribulose 5-phosphate <=> D-Xylulose 5-phosphate  (cytosol)
   Genes: WP_059004473.1 or WP_059004679.1

4. Transketolase, EC 2.2.1.1
   Alpha-D-Ribose 5-phosphate + D-Xylulose 5-phosphate <=> Glyceraldehyde 3-phosphate + Sedoheptulose 7-phosphate  (cytosol)
   Genes: WP_021659268.1 and WP_059005152.1

5. Transketolase, EC 2.2.1.1
   D-Erythrose 4-phosphate + D-Xylulose 5-phosphate <=> D-Fructose 6-phosphate + Glyceraldehyde 3-phosphate  (cytosol)
   Genes: WP_021659268.1 and WP_059005152.1

6. Phosphofructokinase (s7p), EC 2.7.1.11
   ATP + Sedoheptulose 7-phosphate => ADP + H+ + Sedoheptulose 1,7-bisphosphate  (cytosol)
   Genes: WP_021659102.1

7. Sedoheptulose 1,7-bisphosphate D-glyceraldehyde-3-phosphate-lyase, EC 4.1.2.13
   Sedoheptulose 1,7-bisphosphate <=> Dihydroxyacetone phosphate + D-Erythrose 4-phosphate  (cytosol)

Genes: WP_059005229.1, WP_021659102.1, WP_059004473.1, WP_059004679.1, WP_059005327.1, WP_021659268.1, WP_059005152.1

Subsystem: Pentose phosphate pathway